blankName (saracardoso/Metabolic_Models): Transport reactions (part 8 of 21)
Organism: Homo sapiens
4034 reactions and 586 genes.

reaction | equation | compartment | EC | gene rule | PMID
MAR06227 | GSH [cytosol] + HCO3- [cytosol] + prostaglandin B2 [extracellular] => GSH [extracellular] + HCO3- [extracellular] + prostaglandin B2 [cytosol] | several | - | SLCO2A1 | 11076394, 11076396, 14579113 Closed in the default model.
MAR06251 | LTD4 [cytosol] => LTD4 [extracellular] | several | - | - | 12883891, 12856180, 11023036, 1554704, 18021224, 4553030, 793184, 8725559, 8781017, 12739169 Closed in the default model.
MAR06139 | glutathionyl-leukotriene C4 [cytosol] + HCO3- [cytosol] + LTD4 [extracellular] => glutathionyl-leukotriene C4 [extracellular] + HCO3- [extracellular] + LTD4 [cytosol] | several | - | SLCO1B1 | 14579113, 11076396 Closed in the default model.
MAR08553 | LTD4 [cytosol] => LTD4 [endoplasmic reticulum] | several | - | - | - Closed in the default model.
MAR06140 | HCO3- [cytosol] + LTD4 [extracellular] + S-glutathionyl-2-4-dinitrobenzene [cytosol] => HCO3- [extracellular] + LTD4 [cytosol] + S-glutathionyl-2-4-dinitrobenzene [extracellular] | several | - | SLCO1B1 | 14579113, 11076396 Closed in the default model.
MAR06219 | GSH [cytosol] + HCO3- [cytosol] + LTD4 [extracellular] => GSH [extracellular] + HCO3- [extracellular] + LTD4 [cytosol] | several | - | SLCO2A1 | 11076394, 11076396, 14579113 Closed in the default model.
MAR06255 | leukotriene B4 [cytosol] => leukotriene B4 [extracellular] | several | - | SLC22A10 | 12883891, 12856180, 11023036, 1554704, 18021224, 4553030, 793184, 8725559, 8781017, 12739169 Closed in the default model.
MAR06152 | HCO3- [cytosol] + leukotriene B4 [extracellular] + S-glutathionyl-2-4-dinitrobenzene [cytosol] => HCO3- [extracellular] + leukotriene B4 [cytosol] + S-glutathionyl-2-4-dinitrobenzene [extracellular] | several | - | SLCO1B1 | 14579113, 11076396 Closed in the default model.
MAR01104 | leukotriene B4 [cytosol] <=> leukotriene B4 [peroxisome] | several | - | - | -
MAR08915 | leukotriene B4 [cytosol] <=> leukotriene B4 [endoplasmic reticulum] | several | - | - | -
MAR06153 | HCO3- [cytosol] + leukotriene B4 [extracellular] + S-glutathionyl-ethacrynic acid [cytosol] => HCO3- [extracellular] + leukotriene B4 [cytosol] + S-glutathionyl-ethacrynic acid [extracellular] | several | - | SLCO1B1 | 14579113, 11076396 Closed in the default model.
MAR06222 | GSH [cytosol] + HCO3- [cytosol] + leukotriene B4 [extracellular] => GSH [extracellular] + HCO3- [extracellular] + leukotriene B4 [cytosol] | several | - | SLCO2A1 | 11076394, 11076396, 14579113 Closed in the default model.
MAR05443 | ATP [cytosol] + glutathionyl-leukotriene C4 [cytosol] + H2O [cytosol] => ADP [cytosol] + glutathionyl-leukotriene C4 [extracellular] + H+ [cytosol] + Pi [cytosol] | several | - | ABCC5 | - Closed in the default model.
MAR06123 | arachidonate [extracellular] + glutathionyl-leukotriene C4 [cytosol] + HCO3- [cytosol] => arachidonate [cytosol] + glutathionyl-leukotriene C4 [extracellular] + HCO3- [extracellular] | several | - | SLCO1B1 | 14579113, 11076396 Closed in the default model.
MAR00411 | arachidonate [cytosol] + ATP [cytosol] + H2O [cytosol] => ADP [cytosol] + arachidonate [extracellular] + H+ [cytosol] + Pi [cytosol] | several | - | ABCA1 | 16858612
MAR00408 | arachidonate [extracellular] => arachidonate [cytosol] | several | - | SLC27A6 or FABP3 or SLC27A1 or CD36 or SLC27A3 or FABP2 or FABP1 or FABP7 or FABP5 or SLC27A4 or FABP6 or FABP4 or FABP12 or FABP9 | 12883891, 12856180, 11023036, 1554704, 18021224, 4553030, 793184, 8725559, 8781017, 12739169
MAR00984 | arachidonate [cytosol] <=> arachidonate [nucleus] | several | - | - | -
ATP-Binding Cassette (ABC) Tcdb:3.A.1.203.3 | arachidonate [cytosol] + ATP [cytosol] + H2O [cytosol] => ADP [cytosol] + arachidonate [peroxisome] + H+ [cytosol] + Pi [cytosol] | several | - | ABCD1 | 18619829
MAR06124 | arachidonate [extracellular] + HCO3- [cytosol] + S-glutathionyl-2-4-dinitrobenzene [cytosol] => arachidonate [cytosol] + HCO3- [extracellular] + S-glutathionyl-2-4-dinitrobenzene [extracellular] | several | - | SLCO1B1 | 14579113, 11076396 Closed in the default model.
MAR06125 | arachidonate [extracellular] + HCO3- [cytosol] + S-glutathionyl-ethacrynic acid [cytosol] => arachidonate [cytosol] + HCO3- [extracellular] + S-glutathionyl-ethacrynic acid [extracellular] | several | - | SLCO1B1 | 14579113, 11076396 Closed in the default model.
MAR06218 | arachidonate [extracellular] + GSH [cytosol] + HCO3- [cytosol] => arachidonate [cytosol] + GSH [extracellular] + HCO3- [extracellular] | several | - | SLCO2A1 | 11076394, 11076396, 14579113 Closed in the default model.
MAR08943 | arachidonate [extracellular] + Na+ [extracellular] => arachidonate [cytosol] + Na+ [cytosol] | several | 6.2.1.- | SLC27A6 or SLC27A1 or SLC27A3 or SLC27A4 | - Closed in the default model.
Arachidonate (N-C18:1) Transport by FATP | arachidonate [extracellular] + ATP [cytosol] + CoA [cytosol] => AMP [cytosol] + arachidonyl-CoA [cytosol] + PPi [cytosol] | several | - | SLC27A1 or SLC27A4 | -
MAR03014 | arachidonyl-CoA [cytosol] + ATP [cytosol] + H2O [cytosol] => ADP [cytosol] + arachidonyl-CoA [peroxisome] + H+ [cytosol] + Pi [cytosol] | several | - | IDH3G or PDZD4 or ABCD1 or SLC6A8 or PNCK or DUSP9 or SSR4 or SRPK3 or BCAP31 or PLXNB3 or L1CAM | 18619829 Closed in the default model.
Fatty Acid Intracellular Transport | arachidonyl-CoA [cytosol] => arachidonyl-CoA [peroxisome] | several | 2.3.1.21 | - | - Closed in the default model.
MAR06130 | estrone 3-sulfate [extracellular] + glutathionyl-leukotriene C4 [cytosol] + HCO3- [cytosol] => estrone 3-sulfate [cytosol] + glutathionyl-leukotriene C4 [extracellular] + HCO3- [extracellular] | several | - | SLCO1B1 | 14579113, 11076396 Closed in the default model.
MAR07944 | estrone 3-sulfate [cytosol] <=> estrone 3-sulfate [endoplasmic reticulum] | several | - | - | -
Estrone-Sulphate Transport by ABCa11 | ATP [cytosol] + estrone 3-sulfate [cytosol] + H2O [cytosol] => ADP [cytosol] + estrone 3-sulfate [extracellular] + H+ [cytosol] + Pi [cytosol] | several | - | ABCC11 | - Closed in the default model.
MAR06129 | estrone 3-sulfate [extracellular] + HCO3- [cytosol] => estrone 3-sulfate [cytosol] + HCO3- [extracellular] | several | - | SLCO1A2 or SLCO4A1 or SLCO1B3 or SLCO1B1 or SLCO2B1 or SLCO1C1 or SLCO3A1 | - Closed in the default model.
MAR06131 | estrone 3-sulfate [extracellular] + HCO3- [cytosol] + S-glutathionyl-2-4-dinitrobenzene [cytosol] => estrone 3-sulfate [cytosol] + HCO3- [extracellular] + S-glutathionyl-2-4-dinitrobenzene [extracellular] | several | - | SLCO1B1 | 14579113, 11076396 Closed in the default model.
MAR06132 | estrone 3-sulfate [extracellular] + HCO3- [cytosol] + S-glutathionyl-ethacrynic acid [cytosol] => estrone 3-sulfate [cytosol] + HCO3- [extracellular] + S-glutathionyl-ethacrynic acid [extracellular] | several | - | SLCO1B1 | 14579113, 11076396 Closed in the default model.
MAR06248 | estrone 3-sulfate [extracellular] => estrone 3-sulfate [cytosol] | several | - | SLCO2B1 | 12883891, 12856180, 11023036, 1554704, 18021224, 4553030, 793184, 8725559, 8781017, 12739169
MAR07946 | estrone 3-sulfate [extracellular] + 2 Na+ [extracellular] => estrone 3-sulfate [cytosol] + 2 Na+ [cytosol] | several | - | SLC10A1 or SLC10A2 | - Closed in the default model.
Estrone-Sulphate Transport by ABCa8 | ATP [cytosol] + estrone 3-sulfate [extracellular] + H2O [cytosol] => ADP [cytosol] + estrone 3-sulfate [cytosol] + H+ [cytosol] + Pi [cytosol] | several | - | ABCA8 | - Closed in the default model.
MAR06163 | glutathionyl-leukotriene C4 [cytosol] + HCO3- [cytosol] + prostaglandin A1 [extracellular] => glutathionyl-leukotriene C4 [extracellular] + HCO3- [extracellular] + prostaglandin A1 [cytosol] | several | - | SLCO1B1 | 14579113, 11076396 Closed in the default model.
MAR06259 | prostaglandin A1 [cytosol] <=> prostaglandin A1 [extracellular] | several | - | SLC22A10 | 12883891, 12856180, 11023036, 1554704, 18021224, 4553030, 793184, 8725559, 8781017, 12739169
MAR06164 | HCO3- [cytosol] + prostaglandin A1 [extracellular] + S-glutathionyl-2-4-dinitrobenzene [cytosol] => HCO3- [extracellular] + prostaglandin A1 [cytosol] + S-glutathionyl-2-4-dinitrobenzene [extracellular] | several | - | SLCO1B1 | 14579113, 11076396 Closed in the default model.
MAR06165 | HCO3- [cytosol] + prostaglandin A1 [extracellular] + S-glutathionyl-ethacrynic acid [cytosol] => HCO3- [extracellular] + prostaglandin A1 [cytosol] + S-glutathionyl-ethacrynic acid [extracellular] | several | - | SLCO1B1 | 14579113, 11076396 Closed in the default model.
MAR06224 | GSH [cytosol] + HCO3- [cytosol] + prostaglandin A1 [extracellular] => GSH [extracellular] + HCO3- [extracellular] + prostaglandin A1 [cytosol] | several | - | SLCO2A1 | 11076394, 11076396, 14579113 Closed in the default model.
MAR06169 | glutathionyl-leukotriene C4 [cytosol] + HCO3- [cytosol] + prostaglandin B1 [extracellular] => glutathionyl-leukotriene C4 [extracellular] + HCO3- [extracellular] + prostaglandin B1 [cytosol] | several | - | SLCO1B1 | 14579113, 11076396 Closed in the default model.
MAR06261 | prostaglandin B1 [cytosol] => prostaglandin B1 [extracellular] | several | - | SLC22A10 | 12883891, 12856180, 11023036, 1554704, 18021224, 4553030, 793184, 8725559, 8781017, 12739169 Closed in the default model.
MAR06170 | HCO3- [cytosol] + prostaglandin B1 [extracellular] + S-glutathionyl-2-4-dinitrobenzene [cytosol] => HCO3- [extracellular] + prostaglandin B1 [cytosol] + S-glutathionyl-2-4-dinitrobenzene [extracellular] | several | - | SLCO1B1 | 14579113, 11076396 Closed in the default model.
MAR06171 | HCO3- [cytosol] + prostaglandin B1 [extracellular] + S-glutathionyl-ethacrynic acid [cytosol] => HCO3- [extracellular] + prostaglandin B1 [cytosol] + S-glutathionyl-ethacrynic acid [extracellular] | several | - | SLCO1B1 | 14579113, 11076396 Closed in the default model.
MAR06226 | GSH [cytosol] + HCO3- [cytosol] + prostaglandin B1 [extracellular] => GSH [extracellular] + HCO3- [extracellular] + prostaglandin B1 [cytosol] | several | - | SLCO2A1 | 11076394, 11076396, 14579113 Closed in the default model.
MAR06175 | glutathionyl-leukotriene C4 [cytosol] + HCO3- [cytosol] + prostaglandin C1 [extracellular] => glutathionyl-leukotriene C4 [extracellular] + HCO3- [extracellular] + prostaglandin C1 [cytosol] | several | - | SLCO1B1 | 14579113, 11076396 Closed in the default model.
MAR06263 | prostaglandin C1 [cytosol] => prostaglandin C1 [extracellular] | several | - | SLC22A10 | 12883891, 12856180, 11023036, 1554704, 18021224, 4553030, 793184, 8725559, 8781017, 12739169 Closed in the default model.
MAR06176 | HCO3- [cytosol] + prostaglandin C1 [extracellular] + S-glutathionyl-2-4-dinitrobenzene [cytosol] => HCO3- [extracellular] + prostaglandin C1 [cytosol] + S-glutathionyl-2-4-dinitrobenzene [extracellular] | several | - | SLCO1B1 | 14579113, 11076396 Closed in the default model.
MAR06177 | HCO3- [cytosol] + prostaglandin C1 [extracellular] + S-glutathionyl-ethacrynic acid [cytosol] => HCO3- [extracellular] + prostaglandin C1 [cytosol] + S-glutathionyl-ethacrynic acid [extracellular] | several | - | SLCO1B1 | 14579113, 11076396 Closed in the default model.
MAR06228 | GSH [cytosol] + HCO3- [cytosol] + prostaglandin C1 [extracellular] => GSH [extracellular] + HCO3- [extracellular] + prostaglandin C1 [cytosol] | several | - | SLCO2A1 | 11076394, 11076396, 14579113 Closed in the default model.
MAR06178 | glutathionyl-leukotriene C4 [cytosol] + HCO3- [cytosol] + prostaglandin C2 [extracellular] => glutathionyl-leukotriene C4 [extracellular] + HCO3- [extracellular] + prostaglandin C2 [cytosol] | several | - | SLCO1B1 | 14579113, 11076396 Closed in the default model.
MAR06264 | prostaglandin C2 [cytosol] => prostaglandin C2 [extracellular] | several | - | SLC22A10 | 12883891, 12856180, 11023036, 1554704, 18021224, 4553030, 793184, 8725559, 8781017, 12739169 Closed in the default model.
MAR06179 | HCO3- [cytosol] + prostaglandin C2 [extracellular] + S-glutathionyl-2-4-dinitrobenzene [cytosol] => HCO3- [extracellular] + prostaglandin C2 [cytosol] + S-glutathionyl-2-4-dinitrobenzene [extracellular] | several | - | SLCO1B1 | 14579113, 11076396 Closed in the default model.
MAR06180 | HCO3- [cytosol] + prostaglandin C2 [extracellular] + S-glutathionyl-ethacrynic acid [cytosol] => HCO3- [extracellular] + prostaglandin C2 [cytosol] + S-glutathionyl-ethacrynic acid [extracellular] | several | - | SLCO1B1 | 14579113, 11076396 Closed in the default model.
MAR06229 | GSH [cytosol] + HCO3- [cytosol] + prostaglandin C2 [extracellular] => GSH [extracellular] + HCO3- [extracellular] + prostaglandin C2 [cytosol] | several | - | SLCO2A1 | 11076394, 11076396, 14579113 Closed in the default model.
MAR06181 | glutathionyl-leukotriene C4 [cytosol] + HCO3- [cytosol] + prostaglandin D1 [extracellular] => glutathionyl-leukotriene C4 [extracellular] + HCO3- [extracellular] + prostaglandin D1 [cytosol] | several | - | SLCO1B1 | 14579113, 11076396 Closed in the default model.
MAR06265 | prostaglandin D1 [cytosol] => prostaglandin D1 [extracellular] | several | - | SLC22A10 | 12883891, 12856180, 11023036, 1554704, 18021224, 4553030, 793184, 8725559, 8781017, 12739169 Closed in the default model.
MAR06182 | HCO3- [cytosol] + prostaglandin D1 [extracellular] + S-glutathionyl-2-4-dinitrobenzene [cytosol] => HCO3- [extracellular] + prostaglandin D1 [cytosol] + S-glutathionyl-2-4-dinitrobenzene [extracellular] | several | - | SLCO1B1 | 14579113, 11076396 Closed in the default model.
MAR06183 | HCO3- [cytosol] + prostaglandin D1 [extracellular] + S-glutathionyl-ethacrynic acid [cytosol] => HCO3- [extracellular] + prostaglandin D1 [cytosol] + S-glutathionyl-ethacrynic acid [extracellular] | several | - | SLCO1B1 | 14579113, 11076396 Closed in the default model.
MAR06230 | GSH [cytosol] + HCO3- [cytosol] + prostaglandin D1 [extracellular] => GSH [extracellular] + HCO3- [extracellular] + prostaglandin D1 [cytosol] | several | - | SLCO2A1 | 11076394, 11076396, 14579113 Closed in the default model.
MAR06184 | glutathionyl-leukotriene C4 [cytosol] + HCO3- [cytosol] + prostaglandin D2 [extracellular] => glutathionyl-leukotriene C4 [extracellular] + HCO3- [extracellular] + prostaglandin D2 [cytosol] | several | - | SLCO1B1 | 14579113, 11076396 Closed in the default model.
MAR01331 | prostaglandin D2 [cytosol] <=> prostaglandin D2 [endoplasmic reticulum] | several | - | - | -
MAR06187 | glutathionyl-leukotriene C4 [cytosol] + HCO3- [cytosol] + prostaglandin D3 [extracellular] => glutathionyl-leukotriene C4 [extracellular] + HCO3- [extracellular] + prostaglandin D3 [cytosol] | several | - | SLCO1B1 | 14579113, 11076396 Closed in the default model.
MAR06267 | prostaglandin D3 [cytosol] => prostaglandin D3 [extracellular] | several | - | SLC22A10 | 12883891, 12856180, 11023036, 1554704, 18021224, 4553030, 793184, 8725559, 8781017, 12739169 Closed in the default model.
MAR06188 | HCO3- [cytosol] + prostaglandin D3 [extracellular] + S-glutathionyl-2-4-dinitrobenzene [cytosol] => HCO3- [extracellular] + prostaglandin D3 [cytosol] + S-glutathionyl-2-4-dinitrobenzene [extracellular] | several | - | SLCO1B1 | 14579113, 11076396 Closed in the default model.
MAR06189 | HCO3- [cytosol] + prostaglandin D3 [extracellular] + S-glutathionyl-ethacrynic acid [cytosol] => HCO3- [extracellular] + prostaglandin D3 [cytosol] + S-glutathionyl-ethacrynic acid [extracellular] | several | - | SLCO1B1 | 14579113, 11076396 Closed in the default model.
MAR06232 | GSH [cytosol] + HCO3- [cytosol] + prostaglandin D3 [extracellular] => GSH [extracellular] + HCO3- [extracellular] + prostaglandin D3 [cytosol] | several | - | SLCO2A1 | 11076394, 11076396, 14579113 Closed in the default model.
MAR06190 | glutathionyl-leukotriene C4 [cytosol] + HCO3- [cytosol] + prostaglandin E1 [extracellular] => glutathionyl-leukotriene C4 [extracellular] + HCO3- [extracellular] + prostaglandin E1 [cytosol] | several | - | SLCO1B1 | 14579113, 11076396 Closed in the default model.
MAR08934 | ATP [cytosol] + H2O [cytosol] + prostaglandin E1 [cytosol] => ADP [cytosol] + H+ [cytosol] + Pi [cytosol] + prostaglandin E1 [extracellular] | several | - | ABCC4 | - Closed in the default model.
MAR06191 | HCO3- [cytosol] + prostaglandin E1 [extracellular] + S-glutathionyl-2-4-dinitrobenzene [cytosol] => HCO3- [extracellular] + prostaglandin E1 [cytosol] + S-glutathionyl-2-4-dinitrobenzene [extracellular] | several | - | SLCO1B1 | 14579113, 11076396 Closed in the default model.
MAR06192 | HCO3- [cytosol] + prostaglandin E1 [extracellular] + S-glutathionyl-ethacrynic acid [cytosol] => HCO3- [extracellular] + prostaglandin E1 [cytosol] + S-glutathionyl-ethacrynic acid [extracellular] | several | - | SLCO1B1 | 14579113, 11076396 Closed in the default model.
MAR06233 | GSH [cytosol] + HCO3- [cytosol] + prostaglandin E1 [extracellular] => GSH [extracellular] + HCO3- [extracellular] + prostaglandin E1 [cytosol] | several | - | SLCO2A1 | 11076394, 11076396, 14579113 Closed in the default model.
MAR06268 | prostaglandin E1 [extracellular] => prostaglandin E1 [cytosol] | several | - | SLCO2A1 or SLCO3A1 | 12883891, 12856180, 11023036, 1554704, 18021224, 4553030, 793184, 8725559, 8781017, 12739169
MAR08933 | HCO3- [cytosol] + prostaglandin E1 [extracellular] => HCO3- [extracellular] + prostaglandin E1 [cytosol] | several | - | SLCO2A1 | - Closed in the default model.
MAR06199 | glutathionyl-leukotriene C4 [cytosol] + HCO3- [cytosol] + prostaglandin F2alpha [extracellular] => glutathionyl-leukotriene C4 [extracellular] + HCO3- [extracellular] + prostaglandin F2alpha [cytosol] | several | - | SLCO1B1 | 14579113, 11076396 Closed in the default model.
MAR06202 | glutathionyl-leukotriene C4 [cytosol] + HCO3- [cytosol] + prostaglandin F2beta [extracellular] => glutathionyl-leukotriene C4 [extracellular] + HCO3- [extracellular] + prostaglandin F2beta [cytosol] | several | - | SLCO1B1 | 14579113, 11076396 Closed in the default model.
MAR06271 | prostaglandin F2beta [cytosol] => prostaglandin F2beta [extracellular] | several | - | SLC22A10 | 12883891, 12856180, 11023036, 1554704, 18021224, 4553030, 793184, 8725559, 8781017, 12739169 Closed in the default model.
MAR06203 | HCO3- [cytosol] + prostaglandin F2beta [extracellular] + S-glutathionyl-2-4-dinitrobenzene [cytosol] => HCO3- [extracellular] + prostaglandin F2beta [cytosol] + S-glutathionyl-2-4-dinitrobenzene [extracellular] | several | - | SLCO1B1 | 14579113, 11076396 Closed in the default model.
MAR06204 | HCO3- [cytosol] + prostaglandin F2beta [extracellular] + S-glutathionyl-ethacrynic acid [cytosol] => HCO3- [extracellular] + prostaglandin F2beta [cytosol] + S-glutathionyl-ethacrynic acid [extracellular] | several | - | SLCO1B1 | 14579113, 11076396 Closed in the default model.
MAR06237 | GSH [cytosol] + HCO3- [cytosol] + prostaglandin F2beta [extracellular] => GSH [extracellular] + HCO3- [extracellular] + prostaglandin F2beta [cytosol] | several | - | SLCO2A1 | 11076394, 11076396, 14579113 Closed in the default model.
MAR06205 | glutathionyl-leukotriene C4 [cytosol] + HCO3- [cytosol] + prostaglandin G2 [extracellular] => glutathionyl-leukotriene C4 [extracellular] + HCO3- [extracellular] + prostaglandin G2 [cytosol] | several | - | SLCO1B1 | 14579113, 11076396 Closed in the default model.
MAR06272 | prostaglandin G2 [cytosol] => prostaglandin G2 [extracellular] | several | - | SLC22A10 | 12883891, 12856180, 11023036, 1554704, 18021224, 4553030, 793184, 8725559, 8781017, 12739169 Closed in the default model.
MAR06206 | HCO3- [cytosol] + prostaglandin G2 [extracellular] + S-glutathionyl-2-4-dinitrobenzene [cytosol] => HCO3- [extracellular] + prostaglandin G2 [cytosol] + S-glutathionyl-2-4-dinitrobenzene [extracellular] | several | - | SLCO1B1 | 14579113, 11076396 Closed in the default model.
MAR01306 | prostaglandin G2 [cytosol] => prostaglandin G2 [endoplasmic reticulum] | several | - | - | - Closed in the default model.
MAR06207 | HCO3- [cytosol] + prostaglandin G2 [extracellular] + S-glutathionyl-ethacrynic acid [cytosol] => HCO3- [extracellular] + prostaglandin G2 [cytosol] + S-glutathionyl-ethacrynic acid [extracellular] | several | - | SLCO1B1 | 14579113, 11076396 Closed in the default model.
MAR06238 | GSH [cytosol] + HCO3- [cytosol] + prostaglandin G2 [extracellular] => GSH [extracellular] + HCO3- [extracellular] + prostaglandin G2 [cytosol] | several | - | SLCO2A1 | 11076394, 11076396, 14579113 Closed in the default model.
MAR06208 | glutathionyl-leukotriene C4 [cytosol] + HCO3- [cytosol] + prostaglandin H2 [extracellular] => glutathionyl-leukotriene C4 [extracellular] + HCO3- [extracellular] + prostaglandin H2 [cytosol] | several | - | SLCO1B1 | 14579113, 11076396 Closed in the default model.
MAR06273 | prostaglandin H2 [cytosol] => prostaglandin H2 [extracellular] | several | - | SLC22A10 | 12883891, 12856180, 11023036, 1554704, 18021224, 4553030, 793184, 8725559, 8781017, 12739169 Closed in the default model.
MAR06209 | HCO3- [cytosol] + prostaglandin H2 [extracellular] + S-glutathionyl-2-4-dinitrobenzene [cytosol] => HCO3- [extracellular] + prostaglandin H2 [cytosol] + S-glutathionyl-2-4-dinitrobenzene [extracellular] | several | - | SLCO1B1 | 14579113, 11076396 Closed in the default model.
MAR01311 | prostaglandin H2 [cytosol] => prostaglandin H2 [endoplasmic reticulum] | several | - | - | - Closed in the default model.
MAR06210 | HCO3- [cytosol] + prostaglandin H2 [extracellular] + S-glutathionyl-ethacrynic acid [cytosol] => HCO3- [extracellular] + prostaglandin H2 [cytosol] + S-glutathionyl-ethacrynic acid [extracellular] | several | - | SLCO1B1 | 14579113, 11076396 Closed in the default model.
MAR06239 | GSH [cytosol] + HCO3- [cytosol] + prostaglandin H2 [extracellular] => GSH [extracellular] + HCO3- [extracellular] + prostaglandin H2 [cytosol] | several | - | SLCO2A1 | 11076394, 11076396, 14579113 Closed in the default model.
MAR08936 | HCO3- [cytosol] + prostaglandin H2 [extracellular] => HCO3- [extracellular] + prostaglandin H2 [cytosol] | several | - | SLCO2A1 | - Closed in the default model.
MAR06211 | glutathionyl-leukotriene C4 [cytosol] + HCO3- [cytosol] + prostaglandin I2 [extracellular] => glutathionyl-leukotriene C4 [extracellular] + HCO3- [extracellular] + prostaglandin I2 [cytosol] | several | - | SLCO1B1 | 14579113, 11076396 Closed in the default model.
MAR06274 | prostaglandin I2 [cytosol] => prostaglandin I2 [extracellular] | several | - | SLC22A10 | 12883891, 12856180, 11023036, 1554704, 18021224, 4553030, 793184, 8725559, 8781017, 12739169 Closed in the default model.
MAR06212 | HCO3- [cytosol] + prostaglandin I2 [extracellular] + S-glutathionyl-2-4-dinitrobenzene [cytosol] => HCO3- [extracellular] + prostaglandin I2 [cytosol] + S-glutathionyl-2-4-dinitrobenzene [extracellular] | several | - | SLCO1B1 | 14579113, 11076396 Closed in the default model.
MAR01309 | prostaglandin I2 [cytosol] => prostaglandin I2 [endoplasmic reticulum] | several | - | - | - Closed in the default model.
Formation of Prostaglandin I2 | prostaglandin I2 => 15-Keto-Prostaglandin F2A | cytosol | - | - | 21962087 Closed in the default model.
MAR06213 | HCO3- [cytosol] + prostaglandin I2 [extracellular] + S-glutathionyl-ethacrynic acid [cytosol] => HCO3- [extracellular] + prostaglandin I2 [cytosol] + S-glutathionyl-ethacrynic acid [extracellular] | several | - | SLCO1B1 | 14579113, 11076396 Closed in the default model.
MAR06240 | GSH [cytosol] + HCO3- [cytosol] + prostaglandin I2 [extracellular] => GSH [extracellular] + HCO3- [extracellular] + prostaglandin I2 [cytosol] | several | - | SLCO2A1 | 11076394, 11076396, 14579113 Closed in the default model.
MAR08937 | HCO3- [cytosol] + prostaglandin I2 [extracellular] => HCO3- [extracellular] + prostaglandin I2 [cytosol] | several | - | - | - Closed in the default model.
Resistance-Nodulation-Cell Division (Rnd) Tcdb:2.A.60.1.14 | glutathionyl-leukotriene C4 [cytosol] + HCO3- [cytosol] + Chenodeoxycholate [extracellular] => glutathionyl-leukotriene C4 [extracellular] + HCO3- [extracellular] + Chenodeoxycholate [cytosol] | several | - | SLCO1A2 | 11076394, 11076396, 14579113 Closed in the default model.
ATP-Binding Cassette (ABC) Tcdb:3.A.1.208.2 | ATP [cytosol] + H2O [cytosol] + Chenodeoxycholate [cytosol] => ADP [cytosol] + H+ [cytosol] + Pi [cytosol] + Chenodeoxycholate [extracellular] | several | - | ABCC2 | 14716480, 15209530, 15297262 Closed in the default model.
Glycoside-Pentoside-Hexuronide (Gph):Cation Symporter Tcdb:2.A.28.1.1 | 2 Na+ [extracellular] + Chenodeoxycholate [extracellular] => 2 Na+ [cytosol] + Chenodeoxycholate [cytosol] | several | - | SLC10A1 | 11076396, 11819755, 17404808, 6384004 Closed in the default model.
Facilitated Diffusion | Chenodeoxycholate [cytosol] => Chenodeoxycholate [endoplasmic reticulum] | several | - | - | 15975683 Closed in the default model.
Formation of Sulfochenodeoxycholate | PAPS + Chenodeoxycholate => H+ + PAP + sulfochenodeoxycholate | cytosol | - | SULT2A1 | 19131563, 16949895
Resistance-Nodulation-Cell Division (Rnd) Tcdb:2.A.60.1.14 | HCO3- [cytosol] + S-glutathionyl-2-4-dinitrobenzene [cytosol] + Chenodeoxycholate [extracellular] => HCO3- [extracellular] + S-glutathionyl-2-4-dinitrobenzene [extracellular] + Chenodeoxycholate [cytosol] | several | - | SLCO1A2 | 11076394, 11076396, 14579113 Closed in the default model.
Resistance-Nodulation-Cell Division (Rnd) Tcdb:2.A.60.1.14 | HCO3- [cytosol] + S-glutathionyl-ethacrynic acid [cytosol] + Chenodeoxycholate [extracellular] => HCO3- [extracellular] + S-glutathionyl-ethacrynic acid [extracellular] + Chenodeoxycholate [cytosol] | several | - | SLCO1A2 | 11076394, 11076396, 14579113
Resistance-Nodulation-Cell Division (Rnd) Tcdb:2.A.60.1.5 | glutathionyl-leukotriene C4 [cytosol] + HCO3- [cytosol] + 10-HETE [extracellular] => 10-HETE [cytosol] + glutathionyl-leukotriene C4 [extracellular] + HCO3- [extracellular] | several | - | SLCO1B1 | 11076396, 14579113 Closed in the default model.
Organic Anion Transporter 5 Utilized Transport | 10-HETE [extracellular] <=> 10-HETE [cytosol] | several | - | SLC22A10 | 11023036, 12739169, 12856180, 12883891, 1554704, 18021224, 4553030, 793184, 8725559, 8781017
Transport of W-Hydroxyl Arachidonic Acid, Active Transport | 10-HETE [cytosol] + ATP [cytosol] + H2O [cytosol] => ADP [cytosol] + H+ [cytosol] + Pi [cytosol] + 10-HETE [extracellular] | several | - | - | 24653705, 9831619, 5555776, 23104810 Closed in the default model.
Resistance-Nodulation-Cell Division (Rnd) Tcdb:2.A.60.1.5 | HCO3- [cytosol] + S-glutathionyl-2-4-dinitrobenzene [cytosol] + 10-HETE [extracellular] => 10-HETE [cytosol] + HCO3- [extracellular] + S-glutathionyl-2-4-dinitrobenzene [extracellular] | several | - | SLCO1B1 | 11076396, 14579113 Closed in the default model.
Transport of W-Hydroxyl Arachidonic Acid, Diffusion | 10-HETE [cytosol] => 10-HETE [extracellular] | several | - | - | - Closed in the default model.
Resistance-Nodulation-Cell Division (Rnd) Tcdb:2.A.60.1.5 | HCO3- [cytosol] + S-glutathionyl-ethacrynic acid [cytosol] + 10-HETE [extracellular] => 10-HETE [cytosol] + HCO3- [extracellular] + S-glutathionyl-ethacrynic acid [extracellular] | several | - | SLCO1B1 | 11076396, 14579113 Closed in the default model.
Resistance-Nodulation-Cell Division (Rnd) Tcdb:2.A.60.1.2 | GSH [cytosol] + HCO3- [cytosol] + 10-HETE [extracellular] => 10-HETE [cytosol] + GSH [extracellular] + HCO3- [extracellular] | several | - | SLCO2A1 | 11076394, 11076396, 14579113 Closed in the default model.
MAR06137 | bilirubin-bisglucuronoside [extracellular] + HCO3- [cytosol] + S-glutathionyl-2-4-dinitrobenzene [cytosol] => bilirubin-bisglucuronoside [cytosol] + HCO3- [extracellular] + S-glutathionyl-2-4-dinitrobenzene [extracellular] | several | - | SLCO1B1 | 14579113, 11076396 Closed in the default model.
MAR08631 | bilirubin-bisglucuronoside [extracellular] + HCO3- [cytosol] => bilirubin-bisglucuronoside [cytosol] + HCO3- [extracellular] | several | - | SLCO1B1 | - Closed in the default model.
MAR06135 | dehydroepiandrosterone sulfate [extracellular] + HCO3- [cytosol] + S-glutathionyl-ethacrynic acid [cytosol] => dehydroepiandrosterone sulfate [cytosol] + HCO3- [extracellular] + S-glutathionyl-ethacrynic acid [extracellular] | several | - | SLCO1B1 | 14579113, 11076396 Closed in the default model.
MAR06249 | dehydroepiandrosterone sulfate [extracellular] => dehydroepiandrosterone sulfate [cytosol] | several | - | ABCC11 or SLCO2B1 | 12883891, 12856180, 11023036, 1554704, 18021224, 4553030, 793184, 8725559, 8781017, 12739169 Closed in the default model.
MAR08847 | dehydroepiandrosterone sulfate [extracellular] + HCO3- [cytosol] => dehydroepiandrosterone sulfate [cytosol] + HCO3- [extracellular] | several | - | SLCO1A2 or SLCO1B3 or SLCO1B1 or SLCO2B1 | - Closed in the default model.
MAR04862 | Pi [mitochondria] + succinate [cytosol] => Pi [cytosol] + succinate [mitochondria] | several | - | SLC25A10 | 14598172, 10585886, 4424886, 4441366, 5099217, 8329439
MAR06987 | succinate [cytosol] <=> succinate [peroxisome] | several | - | - | -
Transport by Oat1/Oat3 into Extracellular Space | AKG [cytosol] + 5-hydroxytryptophol [extracellular] <=> 5-hydroxytryptophol [cytosol] + AKG [extracellular] | several | - | SLC22A8 or SLC22A6 | 14737013
Transport of 2-Hydroxy-Glutarate, Extracellular, Antiport | AKG [extracellular] + 2-Hydroxy-Glutarate [cytosol] => AKG [cytosol] + 2-Hydroxy-Glutarate [extracellular] | several | - | SLC22A8 | - Closed in the default model.
Transport of Glutarate, Extracellular, Antiport | AKG [extracellular] + Glutarate [cytosol] => AKG [cytosol] + Glutarate [extracellular] | several | - | SLC22A8 | - Closed in the default model.
Transport of L-2-Aminoadipate | L-2-aminoadipate [extracellular] <=> L-2-aminoadipate [cytosol] | several | - | - | -
MAR04977 | acetoacetate [cytosol] + H+ [cytosol] => acetoacetate [mitochondria] + H+ [mitochondria] | several | - | SLC16A1 | 12739169, 18305372
Acetoacetate Intracellular Transport Unknown Mechanism | acetoacetate [cytosol] <=> acetoacetate [peroxisome] | several | 2.3.1.16 | - | -
MAR05292 | acetate [cytosol] <=> acetate [mitochondria] | several | - | SLC16A12 or SLC16A9 or SLC16A13 | 11004451, 911815
MAR09679 | acetate [peroxisome] <=> acetate [cytosol] | several | - | - | -
MAR08496 | acetate [cytosol] <=> acetate [Golgi apparatus] | several | - | SLC16A12 or SLC16A9 or SLC16A13 | -
Acetate Mitochondrial Transport via Proton Symport | acetate [cytosol] + H+ [cytosol] => acetate [mitochondria] + H+ [mitochondria] | several | 2.1.1.4 | - | 10198029, 15755952 Closed in the default model.
MAR05016 | (R)-3-hydroxybutanoate [cytosol] + H+ [cytosol] => (R)-3-hydroxybutanoate [mitochondria] + H+ [mitochondria] | several | - | SLC16A1 | 12739169, 18305372
MAR05015 | (R)-3-hydroxybutanoate [mitochondria] + H+ [inner mitochondria] => (R)-3-hydroxybutanoate [cytosol] + H+ [mitochondria] | several | - | - | -
MAR05442 | ATP [cytosol] + GSH [cytosol] + H2O [cytosol] => ADP [cytosol] + GSH [extracellular] + H+ [cytosol] + Pi [cytosol] | several | - | ABCC5 | - Closed in the default model.
MAR06231 | GSH [cytosol] + HCO3- [cytosol] + prostaglandin D2 [extracellular] => GSH [extracellular] + HCO3- [extracellular] + prostaglandin D2 [cytosol] | several | - | SLCO2A1 | 11076394, 11076396, 14579113 Closed in the default model.
MAR06236 | GSH [cytosol] + HCO3- [cytosol] + prostaglandin F2alpha [extracellular] => GSH [extracellular] + HCO3- [extracellular] + prostaglandin F2alpha [cytosol] | several | - | SLCO2A1 | 11076394, 11076396, 14579113 Closed in the default model.
MAR04940 | GSH [cytosol] + Pi [mitochondria] => GSH [mitochondria] + Pi [cytosol] | several | - | SLC25A10 | 15845418, 16600197, 9639574
MAR09014 | GSH [cytosol] => GSH [peroxisome] | several | - | - | -
MAR01035 | GSH [cytosol] <=> GSH [endoplasmic reticulum] | several | - | - | -
Utilized Transport | GSH [cytosol] => GSH [extracellular] | several | 1.8.1.9 | - | 15845416 Closed in the default model.
MAR08660 | cholate [extracellular] + 2 Na+ [extracellular] => cholate [cytosol] + 2 Na+ [cytosol] | several | - | SLC10A1 or SLC10A2 | - Closed in the default model.
MAR01666 | cholate [mitochondria] => cholate [cytosol] | several | 6.2.1.7 | SLC27A5 or SLC27A2 | 12543708
MAR01679 | 5beta-cholestane-3alpha,7alpha-diol [cytosol] => 5beta-cholestane-3alpha,7alpha-diol [mitochondria] | several | - | - | 12543708 Closed in the default model.
MAR01694 | 3alpha,7alpha-dihydroxy-5beta-cholestanate [cytosol] => 3alpha,7alpha-dihydroxy-5beta-cholestanate [mitochondria] | several | 2.3.1.176, 2.3.1.16 | ACAA1 or HADHB or MYO5B or ACAA2 | 12543708 Closed in the default model.
Lipid, Flip-Flop Intracellular Transport | 3alpha,7alpha-dihydroxy-5beta-cholestanate [mitochondria] => 3alpha,7alpha-dihydroxy-5beta-cholestanate [peroxisome] | several | 4.1.1.34 | - | 12840657 Closed in the default model.
MAR01695 | 3alpha,7alpha-dihydroxy-5beta-cholestanate [cytosol] => 3alpha,7alpha-dihydroxy-5beta-cholestanate [endoplasmic reticulum] | several | - | - | 12543708 Closed in the default model.
MAR01696 | 3alpha,7alpha-dihydroxy-5beta-cholestanate [cytosol] + ATP [cytosol] + H2O [cytosol] => 3alpha,7alpha-dihydroxy-5beta-cholestanate [peroxisome] + ADP [cytosol] + H+ [cytosol] + Pi [cytosol] | several | - | ABCD3 | 17173541
MAR01701 | 25(R)DHCA-CoA [cytosol] <=> 25(R)DHCA-CoA [peroxisome] | several | - | - | 12543708
MAR01702 | 25(R)DHCA-CoA [endoplasmic reticulum] + 2 ATP [endoplasmic reticulum] + 2 H2O [endoplasmic reticulum] => 25(R)DHCA-CoA [peroxisome] + 2 ADP [endoplasmic reticulum] + 2 H+ [endoplasmic reticulum] + 2 Pi [endoplasmic reticulum] | several | - | - | 12543708, 17034878 Closed in the default model.
MAR01717 | chenodeoxycholoyl-CoA [cytosol] <=> chenodeoxycholoyl-CoA [peroxisome] | several | - | - | 10884298, 6469982
MAR01725 | chenodeoxycholoyl-CoA [cytosol] => chenodeoxycholoyl-CoA [endoplasmic reticulum] | several | - | - | 10884298, 6469982 Closed in the default model.
MAR01744 | 5beta-cholestan-3alpha,7alpha,12alpha,24(S)-tetrol [cytosol] => 5beta-cholestan-3alpha,7alpha,12alpha,24(S)-tetrol [mitochondria] | several | - | - | 12543708 Closed in the default model.
MAR01745 | 5beta-cholestan-3alpha,7alpha,24(S)-triol [cytosol] => 5beta-cholestan-3alpha,7alpha,24(S)-triol [mitochondria] | several | - | - | 12543708 Closed in the default model.
MAR01752 | tetraHCA [mitochondria] => tetraHCA [cytosol] | several | - | - | 12543708 Closed in the default model.
MAR01753 | 3,7,24THCA [mitochondria] => 3,7,24THCA [cytosol] | several | - | - | 12543708 Closed in the default model.
MAR01758 | 25(R)TetraHCA-CoA [cytosol] => 25(R)TetraHCA-CoA [peroxisome] | several | - | - | 12543708 Closed in the default model.
MAR01759 | 3,7,24THCA-CoA [cytosol] => 3,7,24THCA-CoA [peroxisome] | several | - | - | 12543708 Closed in the default model.
MAR01764 | 27-hydroxycholesterol [cytosol] <=> 27-hydroxycholesterol [mitochondria] | several | - | - | -
MAR01772 | 5beta-cholestane-3alpha,7alpha,12alpha,26-tetrol [cytosol] => 5beta-cholestane-3alpha,7alpha,12alpha,26-tetrol [mitochondria] | several | - | - | 12543708 Closed in the default model.
MAR01774 | 5beta-cholestane-3alpha,7alpha,26-triol [cytosol] => 5beta-cholestane-3alpha,7alpha,26-triol [mitochondria] | several | - | - | 12543708 Closed in the default model.
MAR01854 | chenodiol [cytosol] => chenodiol [endoplasmic reticulum] | several | - | - | 15975683 Closed in the default model.
MAR01857 | 2 ATP [peroxisome] + 2 H2O [peroxisome] + taurocholate [peroxisome] => 2 ADP [peroxisome] + 2 H+ [peroxisome] + 2 Pi [peroxisome] + taurocholate [extracellular] | several | - | - | 12663868, 14716480, 15209530, 15297262, 1599411, 17416343, 9068608 Closed in the default model.
MAR01855 | Na+ [extracellular] + taurocholate [extracellular] => Na+ [cytosol] + taurocholate [cytosol] | several | - | SLC10A1 | 6469982 Closed in the default model.
Bile Acid Intracellular Transport | taurocholate [extracellular] => taurocholate [cytosol] | several | 6.2.1.5 | - | - Closed in the default model.
Bile Acid Transport by ABCa8 | ATP [cytosol] + H2O [cytosol] + taurocholate [extracellular] => ADP [cytosol] + H+ [cytosol] + Pi [cytosol] + taurocholate [cytosol] | several | - | ABCA8 | - Closed in the default model.
MAR01861 | 2 ATP [peroxisome] + 2 H2O [peroxisome] + taurochenodeoxycholate [peroxisome] => 2 ADP [peroxisome] + 2 H+ [peroxisome] + 2 Pi [peroxisome] + taurochenodeoxycholate [extracellular] | several | - | - | 15297262, 17416343 Closed in the default model.
Bile Acid Intracellular Transport | taurochenodeoxycholate [extracellular] => taurochenodeoxycholate [cytosol] | several | 4.2.1.17 | - | - Closed in the default model.
MAR04271 | NADH [mitochondria] + NADP+ [mitochondria] + H+ [inner mitochondria] => H+ [mitochondria] + NAD+ [mitochondria] + NADPH [mitochondria] | several | 1.6.1.1, 1.6.1.2 | NNT | 10216162, 12223207 Closed in the default model.
MAR00004 | 1-acylglycerol-chylomicron pool [extracellular] => 1-acylglycerol-chylomicron pool [cytosol] | several | - | - | - Closed in the default model.